A KEGG organism pathway
Organism: Microbacterium sp. PAMC22086 (Prokaryotes > Bacteria > Actinomycetota > Microbacterium)
The steps and any description are KEGG's general ones. This genome's genes are matched to them by orthology.
Only part of this genome's gene assignments is listed here.

[Reactions]
  (2S,4S)-4-Hydroxy-2,3,4,5-tetrahydrodipicolinate => 2,3,4,5-Tetrahydrodipicolinate. 2,3,4,5-Tetrahydrodipicolinate + NAD+ + H2O <=> (2S,4S)-4-Hydroxy-2,3,4,5-tetrahydrodipicolinate + NADH + H+ (R04198, EC 1.17.1.8). Catalysed by 4-hydroxy-tetrahydrodipicolinate reductase: dapB (KY497_10485).
  (2S,4S)-4-Hydroxy-2,3,4,5-tetrahydrodipicolinate => 2,3,4,5-Tetrahydrodipicolinate. 2,3,4,5-Tetrahydrodipicolinate + NADP+ + H2O <=> (2S,4S)-4-Hydroxy-2,3,4,5-tetrahydrodipicolinate + NADPH + H+ (R04199, EC 1.17.1.8). Catalysed by 4-hydroxy-tetrahydrodipicolinate reductase: dapB.
  LL-2,6-Diaminoheptanedioate <=> meso-2,6-Diaminoheptanedioate (R02735, EC 5.1.1.7). Catalysed by diaminopimelate epimerase: dapF (KY497_10595).
  2,3,4,5-Tetrahydrodipicolinate => N-Succinyl-2-L-amino-6-oxoheptanedioate. Succinyl-CoA + 2,3,4,5-Tetrahydrodipicolinate + H2O <=> CoA + N-Succinyl-2-L-amino-6-oxoheptanedioate (R04365, EC 2.3.1.117). Catalysed by 2,3,4,5-tetrahydropyridine-2,6-dicarboxylate N-succinyltransferase: dapD (KY497_09130).
  N-Acetyl-L-glutamate 5-phosphate => N-Acetyl-L-glutamate 5-semialdehyde. N-Acetyl-L-glutamate 5-semialdehyde + Orthophosphate + NADP+ <=> N-Acetyl-L-glutamate 5-phosphate + NADPH + H+ (R03443, EC 1.2.1.38). Catalysed by N-acetyl-gamma-glutamyl-phosphate reductase: argC (KY497_14660).
  L-Citrulline + L-Aspartate => N-(L-Arginino)succinate. ATP + L-Citrulline + L-Aspartate <=> AMP + Diphosphate + N-(L-Arginino)succinate (R01954, EC 6.3.4.5). Catalysed by argininosuccinate synthase: argG (KY497_02995).
  2-Dehydro-3-deoxy-D-arabino-heptonate 7-phosphate => 3-Dehydroquinate. 2-Dehydro-3-deoxy-D-arabino-heptonate 7-phosphate <=> 3-Dehydroquinate + Orthophosphate (R03083, EC 4.2.3.4). Catalysed by 3-dehydroquinate synthase: aroB (KY497_12225).
  Phosphoenolpyruvate => Pyruvate. ATP + Pyruvate <=> ADP + Phosphoenolpyruvate (R00200, EC 2.7.1.40). Catalysed by pyruvate kinase: pyk (KY497_12065).
  L-Threonine => 2-Oxobutanoate. L-Threonine <=> 2-Oxobutanoate + Ammonia (R00996, EC 4.3.1.19). Catalysed by threonine dehydratase: ilvA (KY497_08770).
  L-Methionine => S-Adenosyl-L-methionine. Orthophosphate + Diphosphate + S-Adenosyl-L-methionine <=> ATP + L-Methionine + H2O (R00177, EC 2.5.1.6). Catalysed by S-adenosylmethionine synthetase: metK (KY497_12150).
  L-Serine => Pyruvate. L-Serine <=> Pyruvate + Ammonia (R00220, EC 4.3.1.19). Catalysed by threonine dehydratase: ilvA.

Name of this pathway: Biosynthesis of amino acids - Microbacterium sp. PAMC22086
KEGG pathway mipp01230
Class: Pathway map

[Modules complete in this genome]
  Isoleucine biosynthesis, threonine => 2-oxobutanoate => isoleucine (M00570)
